1359159.3 (emmamglass/PATHGENN): Transport
Organism: Anaplasma phagocytophilum str. HGE2
44 reactions.
The model file names no subsystems; reactions are grouped by the subsystem or pathway that their identifiers have in BiGG, VMH, KEGG or MetaCyc, so a group may be only a fragment of its pathway.

- Co2+ [extracellular] + H2O [extracellular] + ATP [cytosol] <=> Co2+ [cytosol] + ADP [cytosol] + Phosphate [cytosol] + H+ [cytosol]. Rxnbwi-115367.Ce, no gene assigned.
- L-Threonine [extracellular] + H2O [extracellular] + ATP [cytosol] => ADP [cytosol] + Phosphate [cytosol] + H+ [cytosol] + L-Threonine [cytosol]. Atp Phosphohydrolase (Polar-Amino-Acid-Importing) (EC 3.6.3.21), no gene assigned.
- 3 Phosphate [extracellular] + 14 H+ [extracellular] + 3 ADP [cytosol] <=> 3 H2O [cytosol] + 3 ATP [cytosol] + 11 H+ [cytosol]. Light_rxn_2, no gene assigned.
- Ca2+ [extracellular] <=> Ca2+ [cytosol]. calcium (Ca+2) transport via diffusion (extracellular to periplasm), no gene assigned.
- Oxalate [extracellular] + 2 H+ [extracellular] <=> Oxalate [cytosol] + 2 H+ [cytosol]. Oxalate transport via proton symport, no gene assigned.
- Mg [extracellular] + H2O [extracellular] + ATP [cytosol] => ADP [cytosol] + Phosphate [cytosol] + H+ [cytosol] + Mg [cytosol]. Mg2+-Importing Atpase (EC 3.6.3.2, 7.2.2.m), no gene assigned.
- Oxaloacetate [extracellular] + Citrate [extracellular] + H+ [extracellular] <=> Oxaloacetate [cytosol] + H+ [cytosol] + Citrate [cytosol]. JM_Cre_733, no gene assigned.
- L-Valine [extracellular] <=> L-Valine [cytosol]. Trans-Rxnbwi-115362.Ce.Maizeexp.Val_Val, no gene assigned.
- 2 L-Cysteine [extracellular] + 2 H+ [extracellular] <=> 2 H+ [cytosol] + 2 L-Cysteine [cytosol]. Cotransport of L-cysteine and H+, no gene assigned.
- 2 Na+ [extracellular] + Oxaloacetate [extracellular] + H+ [extracellular] <=> 2 Na+ [cytosol] + CO2 [cytosol] + Pyruvate [cytosol]. Oxaloacetate Decarboxylase (na pump), no gene assigned.
- 2 NADPH [cytosol] + O2 [cytosol] + 14 H+ [cytosol] => 2 H2O [extracellular] + 2 NADP [cytosol] + 12 H+ [extracellular]. Light_rxn_1, no gene assigned.
- L-Valine [extracellular] + H2O [extracellular] + ATP [cytosol] => ADP [cytosol] + Phosphate [cytosol] + H+ [cytosol] + L-Valine [cytosol]. Nonpolar-Amino-Acid-Transporting Atpase (EC 3.6.3.22), no gene assigned.
- 2 L-Alanine [extracellular] + 2 H+ [extracellular] <=> 2 L-Alanine [cytosol] + 2 H+ [cytosol]. Cotransport of L-alanine and H+, no gene assigned.
- 2 L-Histidine [extracellular] + 2 H+ [extracellular] <=> 2 L-Histidine [cytosol] + 2 H+ [cytosol]. Cotransport of L-histidine and H+, no gene assigned.
- Nitrite [extracellular] + 3 Ubiquinol-8 [extracellular] + H+ [extracellular] => 2 H2O [cytosol] + NH3 [cytosol] + 3 Ubiquinone-8 [cytosol]. Nitrite reductase (Ubiquinol-8), no gene assigned.
- 2 Cl- [extracellular] + H+ [extracellular] <=> H+ [cytosol] + 2 Cl- [cytosol]. Chloride/Proton Antiport, no gene assigned.
- BIOT [extracellular] + H2O [extracellular] + ATP [cytosol] => ADP [cytosol] + Phosphate [cytosol] + H+ [cytosol] + BIOT [cytosol]. Biotin ABC transporter, no gene assigned.
- PAN [extracellular] <=> PAN [cytosol]. Pantothenate transport via diffusion (extracellular to periplasm), no gene assigned.
- Riboflavin [extracellular] <=> Riboflavin [cytosol]. Riboflavin permease, no gene assigned.
- Pyridoxol [extracellular] <=> Pyridoxol [cytosol]. Vitamin B6 Transport (Plasma Membrane), no gene assigned.
- Trithionate [extracellular] + Ubiquinol-8 [extracellular] <=> Sulfite [cytosol] + H2S2O3 [cytosol] + Ubiquinone-8 [cytosol]. Trithionate Reductase, no gene assigned.
- Folate [extracellular] <=> Folate [cytosol]. Folate Transport (Plasma Membrane), no gene assigned.
- L-Asparagine [extracellular] <=> L-Asparagine [cytosol]. Trans-Rxnbwi-115362.Ce.Maizeexp.Asn_Asn, no gene assigned.
- Citrulline [extracellular] <=> Citrulline [cytosol]. TRANS-RXN-227.cm, no gene assigned.
- N2 [extracellular] <=> N2 [cytosol]. Nitrogen exchange, diffusion, no gene assigned.
- Deoxycytidine [extracellular] <=> Deoxycytidine [cytosol]. deoxycytidine transport via diffusion (extracellular to periplasm), no gene assigned.
- H2O [extracellular] + ATP [cytosol] + L-Tryptophan [extracellular] => ADP [cytosol] + Phosphate [cytosol] + L-Tryptophan [cytosol] + H+ [cytosol]. Nonpolar-Amino-Acid-Transporting Atpase (EC 3.6.3.22), no gene assigned.
- 2 H+ [extracellular] + 2 L-Leucine [extracellular] <=> 2 H+ [cytosol] + 2 L-Leucine [cytosol]. Cotransport of L-leucine and H+, no gene assigned.
- L-Tyrosine [extracellular] <=> L-Tyrosine [cytosol]. L-tyrosine transport via diffusion (extracellular to periplasm), no gene assigned.
- Nicotinamide [extracellular] <=> Nicotinamide [cytosol]. Nicotinamide Transport, no gene assigned.
- 2 L-Methionine [extracellular] + 2 H+ [extracellular] <=> 2 L-Methionine [cytosol] + 2 H+ [cytosol]. Cotransport of L-methionine and H+, no gene assigned.
- Deoxyadenosine [extracellular] <=> Deoxyadenosine [cytosol]. deoxyadenosine transport via diffusion (extracellular to periplasm), no gene assigned.
- L-Glutamate [extracellular] + L-Proline [extracellular] <=> L-Glutamate [cytosol] + L-Proline [cytosol]. -, no gene assigned.
- 2 L-Phenylalanine [extracellular] + 2 H+ [extracellular] <=> 2 L-Phenylalanine [cytosol] + 2 H+ [cytosol]. Cotransport of L-phenylalanine and H+, no gene assigned.
- Phosphoenolpyruvate [cytosol] + D-Fructose [extracellular] => Pyruvate [cytosol] + D-fructose-6-phosphate [cytosol]. Fructose transport via PEP:Pyr PTS (f6p generating), no gene assigned.
- Thiamin [extracellular] <=> Thiamin [cytosol]. Thiamine transport via diffusion (extracellular to periplasm), no gene assigned.
- Mn2+ [extracellular] <=> Mn2+ [cytosol]. manganese transport in via permease (no H+), no gene assigned.
- 2 L-Serine [extracellular] + 2 H+ [extracellular] <=> 2 L-Serine [cytosol] + 2 H+ [cytosol]. Cotransport of L-serine and H+, no gene assigned.
- L-Aspartate [extracellular] + H+ [extracellular] <=> L-Aspartate [cytosol] + H+ [cytosol]. Trans-Rxnbwi-115637.Ce.Maizeexp.L-Aspartate_L-Aspartate, no gene assigned.
- L-Arginine [extracellular] + L-Glutamine [extracellular] <=> L-Arginine [cytosol] + L-Glutamine [cytosol]. sodium independent glutamine/arginine exchange, no gene assigned.
- 2 Glycine [extracellular] + 2 H+ [extracellular] <=> 2 Glycine [cytosol] + 2 H+ [cytosol]. Cotransport of L-glycine and H+, no gene assigned.
- L-Lysine [extracellular] + H+ [extracellular] <=> L-Lysine [cytosol] + H+ [cytosol]. L-Lysine Transport Out Via Proton Antiport Reversible, no gene assigned.
- D-Glucose [extracellular] + Phosphoenolpyruvate [cytosol] => Pyruvate [cytosol] + D-glucose-6-phosphate [cytosol]. D-Glucose Transport Via Pep:Pyr Pts, no gene assigned.
- L-Isoleucine [extracellular] + Na+ [extracellular] <=> L-Isoleucine [cytosol] + Na+ [cytosol]. L-Isoleucine Transport In Via Sodium Symport, no gene assigned.